Zeatin biosynthesis in Bacillus cereus IS845 00
Subsystem of AGORA2 Bacillus cereus IS845 00, a genome-scale metabolic model of Bacillus cereus IS845 00, version 2.01. It holds 3 reactions and 3 genes.

reaction | equation | compartment | EC | gene rule | PMID
2IPDPIPT: 2-Isopentenyl-diphosphate:ATP delta2-isopentenyltransferase | ATP + Dimethylallyl diphosphate + H+ <=> Isopentenyladenosine-5-triphosphate + Diphosphate | cytosol | - | WP_002081846.1 or IGS_RS08260 | -
IPDPIPT: 2-Isopentenyl-diphosphate:ADP delta2-isopentenyltransferase | ADP + Dimethylallyl diphosphate + H+ <=> Isopnetenyladenosine-5-diphosphate + Diphosphate | cytosol | - | WP_002081846.1 or IGS_RS08260 | -
THZT: Thiazole tautomerase (TenI) | 2-[(2R,5Z)-2-Carboxy-4-methylthiazol-5(2H)-ylidene]ethyl phosphate <=> 4-Methyl-5-[2-(phosphonooxy)ethyl]-1,3-thiazole-2-carboxylate | cytosol | - | 1053214.3.2252_3.peg | -

Genes: WP_002081846.1, IGS_RS08260, 1053214.3.2252_3.peg